EMBL GEMs Arsenophonus endosymbiont str Hangzhou of Nilaparvata lugens: Transport, Outer Membrane Porin (part 1 of 2)
Organism: Arsenophonus endosymbiont str Hangzhou of Nilaparvata lugens
233 reactions and 5 genes.
The model file names no subsystems; reactions are grouped by the subsystem or pathway that their identifiers have in BiGG, VMH, KEGG or MetaCyc, so a group may be only a fragment of its pathway.

1. 23cAMP transport via diffusion (extracellular to periplasm)
   2',3'-Cyclic AMP [extracellular space] ⇌ 2',3'-Cyclic AMP [periplasm]
   Genes: WP_032116365.1 or WP_052044974.1

2. 23cCMP transport via diffusion (extracellular to periplasm)
   2',3'-Cyclic CMP [extracellular space] ⇌ 2',3'-Cyclic CMP [periplasm]
   Genes: WP_032116365.1 or WP_052044974.1

3. 23cGMP transport via diffusion (extracellular to periplasm)
   2',3'-Cyclic GMP [extracellular space] ⇌ 2',3'-Cyclic GMP [periplasm]
   Genes: WP_032116365.1 or WP_052044974.1

4. 23cUMP transport via diffusion (extracellular to periplasm)
   2',3'-Cyclic UMP [extracellular space] ⇌ 2',3'-Cyclic UMP [periplasm]
   Genes: WP_032116365.1 or WP_052044974.1

5. 2,3-diaminopropionate transport via diffusion
   2,3-diaminopropionate [extracellular space] ⇌ 2,3-diaminopropionate [periplasm]
   Genes: WP_032116365.1 or WP_052044974.1

6. Meso-2,6-Diaminoheptanedioate transport via diffusion (extracellular to periplasm)
   Meso-2,6-Diaminoheptanedioate [extracellular space] ⇌ Meso-2,6-Diaminoheptanedioate [periplasm]
   Genes: WP_032116365.1 or WP_052044974.1

7. Dihydroxyphenylacetaldehyde transport via diffusion (extracellular to periplasm)
   3,4-Dihydroxyphenylacetaldehyde [extracellular space] ⇌ 3,4-Dihydroxyphenylacetaldehyde [periplasm]
   Genes: WP_032116365.1 or WP_052044974.1

8. 3AMP transport via diffusion (extracellular to periplasm)
   3'-AMP [extracellular space] ⇌ 3'-AMP [periplasm]
   Genes: WP_032116365.1 or WP_052044974.1

9. 3CMP transport via diffusion (extracellular to periplasm)
   3'-cmp [extracellular space] ⇌ 3'-cmp [periplasm]
   Genes: WP_032116365.1 or WP_052044974.1

10. 3GMP transport via diffusion (extracellular to periplasm)
   3'-GMP [extracellular space] ⇌ 3'-GMP [periplasm]
   Genes: WP_032116365.1 or WP_052044974.1

11. 3 hydroxyphenylacetic acid transport via diffusion extracellular to periplasm
   3 Hydroxyphenylacetic acid [extracellular space] ⇌ 3 Hydroxyphenylacetic acid [periplasm]
   Genes: WP_032115020.1 or WP_032116365.1 or WP_052044974.1

12. 3-hydroxypropionate transport via diffusion (extracellular to periplasm)
   3-Hydroxypropanoate [extracellular space] ⇌ 3-Hydroxypropanoate [periplasm]
   Genes: WP_032116365.1 or WP_052044974.1

13. LalaDgluMdap (tripeptide) transport via diffusion (extracellular to periplasm)
   L-alanine-D-glutamate-meso-2,6-diaminoheptanedioate [extracellular space] ⇌ L-alanine-D-glutamate-meso-2,6-diaminoheptanedioate [periplasm]
   Genes: WP_032116365.1 or WP_052044974.1

14. 3UMP transport via diffusion (extracellular to periplasm)
   3'-UMP [extracellular space] ⇌ 3'-UMP [periplasm]
   Genes: WP_032116365.1 or WP_052044974.1

15. 4-hydroxyphenylacetaldehyde transport via diffusion (extracellular to periplasm)
   4-Hydroxyphenylacetaldehyde [extracellular space] ⇌ 4-Hydroxyphenylacetaldehyde [periplasm]
   Genes: WP_032116365.1 or WP_052044974.1

16. LalaDgluMdapDala (pentapeptide) transport via diffusion (extracellular to periplasm)
   L-alanine-D-glutamate-meso-2,6-diaminoheptanedioate-D-alanine [extracellular space] ⇌ L-alanine-D-glutamate-meso-2,6-diaminoheptanedioate-D-alanine [periplasm]
   Genes: WP_032116365.1 or WP_052044974.1

17. 5-Dehydro-D-gluconate transport via diffusion (extracellular to periplasm)
   5-Dehydro-D-gluconate [extracellular space] ⇌ 5-Dehydro-D-gluconate [periplasm]
   Genes: WP_032116365.1 or WP_052044974.1

18. 5-Methylthio-D-ribose transport via proton diffusion (extracellular to periplasm)
   5-Methylthio-D-ribose [extracellular space] ⇌ 5-Methylthio-D-ribose [periplasm]
   Genes: WP_032116365.1 or WP_052044974.1

19. 4-aminobutyrate transport via diffusion (extracellular to periplasm)
   4-Aminobutanoate [extracellular space] ⇌ 4-Aminobutanoate [periplasm]
   Genes: WP_032116365.1 or WP_052044974.1

20. Acetaldehyde transport via diffusion (extracellular to periplasm)
   Acetaldehyde [extracellular space] ⇌ Acetaldehyde [periplasm]
   Genes: WP_032116365.1 or WP_052044974.1

21. N-acetyl-D-galactosamine 1-phosphate transport via diffusion (extracellular to periplasm)
   N-Acetyl-D-galactosamine 1-phosphate [extracellular space] ⇌ N-Acetyl-D-galactosamine 1-phosphate [periplasm]
   Genes: WP_032116365.1 or WP_052044974.1

22. N-acetyl-D-glucosamine 1-phosphate transport via diffusion (extracellular to periplasm)
   N-Acetyl-D-glucosamine 1-phosphate [extracellular space] ⇌ N-Acetyl-D-glucosamine 1-phosphate [periplasm]
   Genes: WP_032116365.1 or WP_052044974.1

23. N-Acetyl-D-glucosamine transport via diffusion (extracellular to periplasm)
   N-Acetyl-D-glucosamine [extracellular space] ⇌ N-Acetyl-D-glucosamine [periplasm]
   Genes: WP_032116365.1 or WP_052044974.1

24. N-acetyl-D-mannosamine transport via diffusion (extracellular to periplasm)
   N-Acetyl-D-mannosamine [extracellular space] ⇌ N-Acetyl-D-mannosamine [periplasm]
   Genes: WP_032116365.1 or WP_052044974.1

25. N-acetylmuramate transport via diffusion (extracellular to periplasm)
   N-Acetylmuramate [extracellular space] → N-Acetylmuramate [periplasm]
   Genes: WP_032116365.1 or WP_052044974.1

26. O-Acetyl-L-serine transport via diffusion (extracellular to periplasm)
   O-Acetyl-L-serine [extracellular space] ⇌ O-Acetyl-L-serine [periplasm]
   Genes: WP_032116365.1 or WP_052044974.1

27. Acetate transport via diffusion (extracellular to periplasm)
   Acetate [extracellular space] ⇌ Acetate [periplasm]
   Genes: WP_032116365.1 or WP_052044974.1

28. Adenine transport via diffusion (extracellular to periplasm)
   Adenine [extracellular space] ⇌ Adenine [periplasm]
   Genes: WP_032116365.1 or WP_052044974.1

29. Agmatine transport via diffusion (extracellular to periplasm)
   Agmatine [extracellular space] ⇌ Agmatine [periplasm]
   Genes: WP_032116365.1 or WP_052044974.1

30. Alpha-ketoglutarate transport via diffusion (extracellular to periplasm)
   2-Oxoglutarate [extracellular space] ⇌ 2-Oxoglutarate [periplasm]
   Genes: WP_032116365.1 or WP_052044974.1

31. D-alanyl-D-alanine (DalaDala) transport via diffusion (extracellular to periplasm)
   D-Alanyl-D-alanine [extracellular space] ⇌ D-Alanyl-D-alanine [periplasm]
   Genes: WP_032116365.1 or WP_052044974.1

32. L-alanine transport via diffusion (extracellular to periplasm)
   L-Alanine [extracellular space] ⇌ L-Alanine [periplasm]
   Genes: WP_032116365.1 or WP_052044974.1

33. AMP transport via diffusion (extracellular to periplasm)
   AMP [extracellular space] ⇌ AMP [periplasm]
   Genes: WP_032116365.1 or WP_052044974.1

34. GlcNAc-anhMurNAc transport via diffusion (extracellular to periplasm)
   N-Acetyl-D-glucosamine(anhydrous)N-Acetylmuramic acid [extracellular space] ⇌ N-Acetyl-D-glucosamine(anhydrous)N-Acetylmuramic acid [periplasm]
   Genes: WP_032116365.1 or WP_052044974.1

35. L-arabinose transport via diffusion (extracellular to periplasm)
   L-Arabinose [extracellular space] ⇌ L-Arabinose [periplasm]
   Genes: WP_032116365.1 or WP_052044974.1

36. L-arginine transport via diffusion (extracellular to periplasm)
   L-Arginine [extracellular space] ⇌ L-Arginine [periplasm]
   Genes: WP_032116365.1 or WP_052044974.1

37. L-asparagine transport via diffusion (extracellular to periplasm)
   L-Asparagine [extracellular space] ⇌ L-Asparagine [periplasm]
   Genes: WP_032116365.1 or WP_052044974.1

38. Arsenite transport via diffusion (extracellular to periplasm)
   Arsenite [extracellular space] ⇌ Arsenite [periplasm]
   Genes: WP_032116365.1 or WP_052044974.1

39. L-aspartate transport via diffusion (extracellular to periplasm)
   L-Aspartate [extracellular space] ⇌ L-Aspartate [periplasm]
   Genes: WP_032116365.1 or WP_052044974.1

40. Beta-alanine transport via diffusion (extracellular to periplasm)
   Beta-Alanine [extracellular space] ⇌ Beta-Alanine [periplasm]
   Genes: WP_032116365.1 or WP_052044974.1

41. Butanesulfonate transport via diffusion (extracellular to periplasm)
   Butanesulfonate [extracellular space] ⇌ Butanesulfonate [periplasm]
   Genes: WP_032116365.1 or WP_052044974.1

42. Butyrate transport via diffusion (extracellular to periplasm)
   Butyrate (n-C4:0) [extracellular space] ⇌ Butyrate (n-C4:0) [periplasm]
   Genes: WP_032116365.1 or WP_052044974.1

43. Calcium (Ca+2) transport via diffusion (extracellular to periplasm), EC 3.6.3.8
   Calcium [extracellular space] ⇌ Calcium [periplasm]
   Genes: WP_032116365.1 or WP_052044974.1

44. Cadmium (Cd+2) transport via diffusion (extracellular to periplasm)
   Cadmium [extracellular space] ⇌ Cadmium [periplasm]
   Genes: WP_032116365.1 or WP_052044974.1

45. L-Cysteinylglycine transport via diffusion (extracellular to periplasm)
   Cys-Gly [extracellular space] ⇌ Cys-Gly [periplasm]
   Genes: WP_032116365.1 or WP_052044974.1

46. Choline transport via diffusion (extracellular to periplasm)
   Choline [extracellular space] ⇌ Choline [periplasm]
   Genes: WP_032116365.1 or WP_052044974.1

47. Chitobiose transport via diffusion (extracellular to periplasm)
   N,N'-diacetylchitobiose [extracellular space] ⇌ N,N'-diacetylchitobiose [periplasm]
   Genes: WP_032116365.1 or WP_052044974.1

48. Cellobiose transport transport via diffusion extracellular to periplasm
   Cellobiose [extracellular space] ⇌ Cellobiose [periplasm]
   Genes: WP_032115020.1 or WP_032116365.1 or WP_052044974.1

49. Cellobiose transport via permease
   Cellobiose [periplasm] → Cellobiose [cytosol]

50. Chloride (Cl-1) transport via diffusion (extracellular to periplasm)
   Chloride [extracellular space] ⇌ Chloride [periplasm]
   Genes: WP_032116365.1 or WP_052044974.1

51. CMP transport via diffusion (extracellular to periplasm)
   CMP [extracellular space] ⇌ CMP [periplasm]
   Genes: WP_032116365.1 or WP_052044974.1

52. Chloramphenicol transport via diffusion (extracellular to periplasm)
   Chloramphenicol [extracellular space] ⇌ Chloramphenicol [periplasm]
   Genes: WP_032116365.1 or WP_052044974.1

53. CO2 transport via diffusion (extracellular to periplasm)
   CO2 [extracellular space] ⇌ CO2 [periplasm]
   Genes: WP_032116365.1 or WP_052044974.1

54. Cobalt (Co+2) transport via diffusion (extracellular to periplasm)
   Co2+ [extracellular space] ⇌ Co2+ [periplasm]
   Genes: WP_032116365.1 or WP_052044974.1

55. L-carnitine transport via diffusion (extracellular to periplasm)
   L-Carnitine [extracellular space] ⇌ L-Carnitine [periplasm]
   Genes: WP_032116365.1 or WP_052044974.1

56. Cytosine transport via diffusion (extracellular to periplasm)
   Cytosine [extracellular space] ⇌ Cytosine [periplasm]
   Genes: WP_032116365.1 or WP_052044974.1

57. Copper (Cu+2) transport via diffusion (extracellular to periplasm)
   Cu2+ [extracellular space] ⇌ Cu2+ [periplasm]
   Genes: WP_032116365.1 or WP_052044974.1

58. Copper (Cu+1) transport via diffusion (extracellular to periplasm)
   Cu+ [extracellular space] ⇌ Cu+ [periplasm]
   Genes: WP_032116365.1 or WP_052044974.1

59. Cyanide transport via diffusion (extracellular to periplasm)
   Hydrogen cyanide [extracellular space] ⇌ Hydrogen cyanide [periplasm]
   Genes: WP_032116365.1 or WP_052044974.1

60. D-cysteine transport via diffusion (extracellular to periplasm)
   D-Cysteine [extracellular space] ⇌ D-Cysteine [periplasm]
   Genes: WP_032116365.1 or WP_052044974.1

61. L-cysteine transport via diffusion (extracellular to periplasm)
   L-Cysteine [extracellular space] ⇌ L-Cysteine [periplasm]
   Genes: WP_032116365.1 or WP_052044974.1

62. Cytidine transport via diffusion (extracellular to periplasm)
   Cytidine [extracellular space] ⇌ Cytidine [periplasm]
   Genes: WP_032116365.1 or WP_052044974.1

63. D-Alanine transport via diffusion (extracellular to periplasm)
   D-Alanine [extracellular space] ⇌ D-Alanine [periplasm]
   Genes: WP_032116365.1 or WP_052044974.1

64. DAMP transport via diffusion (extracellular to periplasm)
   DAMP [extracellular space] ⇌ DAMP [periplasm]
   Genes: WP_032116365.1 or WP_052044974.1

65. D-arabinose transport via diffusion (extracellular to periplasm)
   D Arabinose [extracellular space] ⇌ D Arabinose [periplasm]
   Genes: WP_032115020.1 or WP_032116365.1 or WP_052044974.1

66. Decanoate transport via diffusion (extracellular to periplasm)
   Decanoate (n-C10:0) [extracellular space] ⇌ Decanoate (n-C10:0) [periplasm]
   Genes: WP_032116365.1 or WP_052044974.1

67. DCMP transport via diffusion (extracellular to periplasm)
   DCMP [extracellular space] ⇌ DCMP [periplasm]
   Genes: WP_032116365.1 or WP_052044974.1

68. 2-dehydro-3-deoxy-D-gluconate transport via diffusion (extracellular to periplasm)
   2-Dehydro-3-deoxy-D-gluconate [extracellular space] ⇌ 2-Dehydro-3-deoxy-D-gluconate [periplasm]
   Genes: WP_032116365.1 or WP_052044974.1

69. DGMP transport via diffusion (extracellular to periplasm)
   DGMP [extracellular space] ⇌ DGMP [periplasm]
   Genes: WP_032116365.1 or WP_052044974.1

70. Deoxyguanosine transport via diffusion (extracellular to periplasm)
   Deoxyguanosine [extracellular space] ⇌ Deoxyguanosine [periplasm]
   Genes: WP_032116365.1 or WP_052044974.1

71. DIMP transport via diffusion (extracellular to periplasm)
   DIMP [extracellular space] ⇌ DIMP [periplasm]
   Genes: WP_032116365.1 or WP_052044974.1

72. Deoxyinosine transport via diffusion (extracellular to periplasm)
   Deoxyinosine [extracellular space] ⇌ Deoxyinosine [periplasm]
   Genes: WP_032116365.1 or WP_052044974.1

73. D-lactate transport via diffusion (extracellular to periplasm)
   D-Lactate [extracellular space] ⇌ D-Lactate [periplasm]
   Genes: WP_032116365.1 or WP_052044974.1

74. Dimethyl sulfoxide transport via diffusion (extracellular to periplasm)
   Dimethyl sulfoxide [extracellular space] ⇌ Dimethyl sulfoxide [periplasm]
   Genes: WP_032116365.1 or WP_052044974.1

75. Dimethyl sulfide transport via diffusion (extracellular to periplasm)
   Dimethyl sulfide [extracellular space] ⇌ Dimethyl sulfide [periplasm]
   Genes: WP_032116365.1 or WP_052044974.1

76. Dopamine transport via diffusion (extracellular to periplasm)
   Dopamine [extracellular space] ⇌ Dopamine [periplasm]
   Genes: WP_032116365.1 or WP_052044974.1

77. Doxorubicin transport via diffusion (extracellular to periplasm)
   Doxorubicin [extracellular space] ⇌ Doxorubicin [periplasm]
   Genes: WP_032116365.1 or WP_052044974.1

78. D-serine transport via diffusion (extracellular to periplasm)
   D-Serine [extracellular space] ⇌ D-Serine [periplasm]
   Genes: WP_032116365.1 or WP_052044974.1

79. DTMP transport via diffusion (extracellular to periplasm)
   DTMP [extracellular space] ⇌ DTMP [periplasm]
   Genes: WP_032116365.1 or WP_052044974.1

80. DUMP transport via diffusion (extracellular to periplasm)
   DUMP [extracellular space] ⇌ DUMP [periplasm]
   Genes: WP_032116365.1 or WP_052044974.1

81. Ethanolamine transport via diffusion (extracellular)
   Ethanolamine [extracellular space] ⇌ Ethanolamine [periplasm]
   Genes: WP_032116365.1 or WP_052044974.1

82. Ethanesulfonate transport via diffusion (extracellular to periplasm)
   Ethanesulfonate [extracellular space] ⇌ Ethanesulfonate [periplasm]
   Genes: WP_032116365.1 or WP_052044974.1

83. Ethanol transport via diffusion (extracellular to periplasm)
   Ethanol [extracellular space] ⇌ Ethanol [periplasm]
   Genes: WP_032116365.1 or WP_052044974.1

84. Fructose 6-phosphate transport via diffusion (extracellular to periplasm)
   D-Fructose 6-phosphate [extracellular space] ⇌ D-Fructose 6-phosphate [periplasm]
   Genes: WP_032116365.1 or WP_052044974.1

85. Formaldehyde transport via diffusion (extracellular to periplasm)
   Formaldehyde [extracellular space] ⇌ Formaldehyde [periplasm]
   Genes: WP_032116365.1 or WP_052044974.1

86. Iron (II) transport via diffusion (extracellular to periplasm)
   Fe2+ [extracellular space] ⇌ Fe2+ [periplasm]
   Genes: WP_032116365.1 or WP_052044974.1

87. Iron (III) transport via diffusion (extracellular to periplasm)
   Fe3+ [extracellular space] ⇌ Fe3+ [periplasm]
   Genes: WP_032116365.1 or WP_052044974.1

88. Ferrioxamine E transport via diffusion extracellular to periplasm
   Ferrioxamine-E [extracellular space] ⇌ Ferrioxamine-E [periplasm]

89. Formate transport via diffusion (extracellular to periplasm)
   Formate [extracellular space] ⇌ Formate [periplasm]
   Genes: WP_032116365.1 or WP_052044974.1

90. D-fructose transport via diffusion (extracellular to periplasm)
   D-Fructose [extracellular space] ⇌ D-Fructose [periplasm]
   Genes: WP_032116365.1 or WP_052044974.1

91. D-fructuronate transport via diffusion (extracellular)
   D-Fructuronate [extracellular space] ⇌ D-Fructuronate [periplasm]
   Genes: WP_032116365.1 or WP_052044974.1

92. L-fucose transport via diffusion (extracellular to periplasm)
   L-Fucose [extracellular space] ⇌ L-Fucose [periplasm]
   Genes: WP_032116365.1 or WP_052044974.1

93. Fumarate transport via diffusion (extracellular to periplasm)
   Fumarate [extracellular space] ⇌ Fumarate [periplasm]
   Genes: WP_032116365.1 or WP_052044974.1

94. Fusidic acid transport via diffusion (extracellular to periplasm)
   Fusidic acid [extracellular space] ⇌ Fusidic acid [periplasm]
   Genes: WP_032116365.1 or WP_052044974.1

95. D-glucose 1-phosphate transport via diffusion
   D-Glucose 1-phosphate [extracellular space] ⇌ D-Glucose 1-phosphate [periplasm]
   Genes: WP_032116365.1 or WP_052044974.1

96. Glycero-3-phosphocholine transport via diffusion (extracellular to periplasm)
   Sn-Glycero-3-phosphocholine [extracellular space] ⇌ Sn-Glycero-3-phosphocholine [periplasm]
   Genes: WP_032116365.1 or WP_052044974.1

97. Glycero-3-phosphoethanolamine transport via diffusion (extracellular to periplasm)
   Sn-Glycero-3-phosphoethanolamine [extracellular space] ⇌ Sn-Glycero-3-phosphoethanolamine [periplasm]
   Genes: WP_032116365.1 or WP_052044974.1

98. Glycerophoglycerol transport via diffusion (extracellular to periplasm)
   Glycerophosphoglycerol [extracellular space] ⇌ Glycerophosphoglycerol [periplasm]
   Genes: WP_032116365.1 or WP_052044974.1

99. Glycero-3-phospho-1-inositol transport via diffusion (extracellular to periplasm)
   Sn-Glycero-3-phospho-1-inositol [extracellular space] ⇌ Sn-Glycero-3-phospho-1-inositol [periplasm]
   Genes: WP_032116365.1 or WP_052044974.1

100. Glycerophosphserine transport via diffusion (extracellular to periplasm)
   Glycerophosphoserine [extracellular space] ⇌ Glycerophosphoserine [periplasm]
   Genes: WP_032116365.1 or WP_052044974.1

101. D-galactose 1-phosphate transport via diffusion (extracellular to periplasm)
   Alpha-D-Galactose 1-phosphate [extracellular space] ⇌ Alpha-D-Galactose 1-phosphate [periplasm]
   Genes: WP_032116365.1 or WP_052044974.1

102. Beta D-galactose transport via diffusion (extracellular to periplasm)
   Beta D-Galactose [extracellular space] ⇌ Beta D-Galactose [periplasm]
   Genes: WP_032116365.1 or WP_052044974.1

103. L-galactonate transport via diffusion (extracellular to periplasm)
   L-Galactonate [extracellular space] ⇌ L-Galactonate [periplasm]
   Genes: WP_032116365.1 or WP_052044974.1

104. D-galactose transport via diffusion (extracellular to periplasm)
   D-Galactose [extracellular space] ⇌ D-Galactose [periplasm]
   Genes: WP_032116365.1 or WP_052044974.1

105. Galactitol transport via diffusion (extracellular to periplasm)
   Galactitol [extracellular space] ⇌ Galactitol [periplasm]
   Genes: WP_032116365.1 or WP_052044974.1

106. D-galacturonate transport via diffusion (extracellular to periplasm)
   D-Galacturonate [extracellular space] ⇌ D-Galacturonate [periplasm]
   Genes: WP_032116365.1 or WP_052044974.1

107. D-glucosamine 6-phosphate transport via diffusion (extracellular to periplasm)
   D-Glucosamine 6-phosphate [extracellular space] ⇌ D-Glucosamine 6-phosphate [periplasm]
   Genes: WP_032116365.1 or WP_052044974.1

108. D-glucosamine transport via diffusion (extracellular to periplasm)
   D-Glucosamine [extracellular space] ⇌ D-Glucosamine [periplasm]
   Genes: WP_032116365.1 or WP_052044974.1

109. GDP transport via diffusion (extracellular to periplasm)
   GDP [extracellular space] ⇌ GDP [periplasm]
   Genes: WP_032116365.1 or WP_052044974.1

110. D-gluconate transport via diffusion (extracellular to periplasm)
   D-Gluconate [extracellular space] ⇌ D-Gluconate [periplasm]
   Genes: WP_032116365.1 or WP_052044974.1

111. D-glucarate transport via diffusion (extracellular to periplasm)
   D-Glucarate [extracellular space] ⇌ D-Glucarate [periplasm]
   Genes: WP_032116365.1 or WP_052044974.1

112. Glucose transport via diffusion (extracellular to periplasm)
   D-Glucose [extracellular space] ⇌ D-Glucose [periplasm]
   Genes: WP_032116365.1 or WP_052044974.1

113. D-glucuronate 1-phosphate transport via diffusion (extracellular to periplasm)
   D-Glucuronate 1-phosphate [extracellular space] ⇌ D-Glucuronate 1-phosphate [periplasm]
   Genes: WP_032116365.1 or WP_052044974.1

114. D-glucuronat transport via diffusion (extracellular to periplasm)
   D-Glucuronate [extracellular space] ⇌ D-Glucuronate [periplasm]
   Genes: WP_032116365.1 or WP_052044974.1

115. L-glutamine transport via diffusion (extracellular to periplasm)
   L-Glutamine [extracellular space] ⇌ L-Glutamine [periplasm]
   Genes: WP_032116365.1 or WP_052044974.1